iCW773 (HanhanXioyoge/ECOMAP): genome-scale metabolic model of Corynebacterium glutamicum ATCC 13032
File iCW773.xml in the GitHub repository HanhanXioyoge/ECOMAP.
Model iCW773 of Corynebacterium glutamicum ATCC 13032 (Bielefeld)

The model has 1207 reactions, 951 metabolites and 773 genes. Metabolites by compartment: cytosol 737, extracellular space 212, default 2.

Subsystems (reactions, genes):
- Transport: 252, 97
- Exchange: 160, 2
- Cofactor and Prosthetic Group Biosynthesis: 113, 116
- Cell Envelope Biosynthesis: 112, 41
- Nucleotide Salvage Pathway: 87, 36
- Alternate Carbon Metabolism: 73, 73
- Glycerophospholipid Metabolism: 41, 15
- Oxidative Phosphorylation: 40, 32
- Inorganic Ion Transport and Metabolism: 36, 54
- Arginine and Proline Metabolism: 25, 33
- Purine and Pyrimidine Biosynthesis: 23, 23
- tRNA Charging: 21, 83
- Tyrosine, Tryptophan, and Phenylalanine Metabolism: 21, 21
- Glycolysis/Gluconeogenesis: 18, 25
- Membrane Lipid Metabolism: 17, 11
- Valine, Leucine, and Isoleucine Metabolism: 15, 11
- Citric Acid Cycle: 14, 14
- Threonine and Lysine Metabolism: 13, 15
- Unassigned Reaction: 13, 0
- Cysteine Metabolism: 10, 13
- Histidine Metabolism: 10, 12
- Alanine and Aspartate Metabolism: 9, 7
- Anaplerotic Reactions: 8, 7
- Folate Metabolism: 8, 5
- Methionine Metabolism: 8, 12
- Murein Biosynthesis: 8, 6
- Pentose Phosphate Pathway: 8, 7
- Pyruvate Metabolism: 8, 10
- Glycine and Serine Metabolism: 7, 7
- Inositol phosphate metabolism: 6, 9
- Nitrogen Metabolism: 5, 6
- Biotin metabolism: 3, 0
- Glutamate Metabolism: 3, 2
- Fatty acid biosynthesis: 2, 0
- Glutamate metabolism: 2, 4
- Lipopolysaccharide Biosynthesis / Recycling: 2, 5
- Methylglyoxal Metabolism: 2, 2
- Biomass: 1, 0
- Glyoxylate Metabolism: 1, 1
- Murein Recycling: 1, 1
- tRNA charging: 1, 2

Biomass reaction CG_BIOMASS_cgl_ATCC13032: 47.7 ATP + 47.7 H2O + 0.098705 arabino + 0.01039 DNA + 0.05195 RNA c + 0.098705 peptid + 0.10598 mycoli + 0.029092 phosph + 0.54028 protein + 0.002679 soluble-pool + 0.062224 ions => 47.7 H+ + 47.7 ADP + 47.7 Phosphate + Biomass: total